A KEGG organism pathway
Organism: Borrelia miyamotoi LB-2001 (Prokaryotes > Bacteria > Spirochaetota > Borrelia)
The steps and any description are KEGG's general ones. This genome's genes are matched to them by orthology.
Only part of this genome's gene assignments is listed here.

[Reactions]
* Acetyl-CoA => Acetoacetyl-CoA. 2 Acetyl-CoA <=> CoA + Acetoacetyl-CoA (R00238, EC 2.3.1.9). Catalysed by acetyl-CoA C-acetyltransferase: I871_00550.

This pathway is Glyoxylate and dicarboxylate metabolism - Borrelia miyamotoi LB-2001.
KEGG pathway bmo00630
Class: Metabolism > Carbohydrate metabolism
